Sulfur Metabolism (Propanesulfonate) (SMP0442149)

Organism: Yersinia pseudotuberculosis IP 31758
Category: Metabolite Pathway / Metabolic
Propagated by homology from SMP0000941

Summary:
The sulfur metabolism pathway starts in three possible ways. The first is the uptake of sulfate through an active transport reaction via a sulfate transport system containing an ATP-binding protein which hydrolyses ATP. Sulfate is converted by the sulfate adenylyltransferase enzymatic complex to adenosine phosphosulfate through the addition of adenine from a molecule of ATP, along with one phosphate group. Adenosine phosphosulfate is further converted to phoaphoadenosine phosphosulfate through an ATP hydrolysis and dehydrogenation reaction by the adenylyl-sulfate kinase. Phoaphoadenosine phosphosulfate is finally dehydrogenated and converted to sulfite by phosphoadenosine phosphosulfate reductase. This reaction requires magnesium, and adenosine 3',5'-diphosphate is the bi-product. A thioredoxin is also oxidized. Sulfite can also be produced from the dehydrogenation of cyanide along with the conversion of thiosulfate to thiocyanate by the thiosulfate sulfurtransferase enzymatic complex. Sulfite next undergoes a series of reactions that lead to the production of pyruvic acid, which is a precursor for pathways such as gluconeogenesis. The first reaction in this series is the conversion of sulfite to hydrogen sulfide through hygrogenation and the deoxygenation of sulfite to form a water molecule. The reaction is catalyzed by the sulfite reductase [NADPH] flavoprotein alpha and beta components. Siroheme, 4Fe-4S, flavin mononucleotide, and FAD function as cofactors or prosthetic groups. Hydrogen sulfide next undergoes dehydrogenation in a reversible reaction to form L-Cysteine and acetic acid, via the cysteine synthase complex and the coenzyme pyridoxal 5'-phosphate. L-Cysteine is dehydrogenated and converted to 2-aminoacrylic acid (a bronsted acid) and hydrogen sulfide(which may be reused) by a larger enzymatic complex composed of cysteine synthase A/B, protein malY, cystathionine-β-lyase, and tryptophanase, along with the coenzyme pyridoxal 5'-phosphate. 2-aminoacrylic acid isomerizes to 2-iminopropanoate, which along with a water molecule and a hydrogen ion is lastly converted to pyruvic acid and ammonium in a spontaneous fashion. The second possible initial starting point for sulfur metabolism is the import of taurine(an alternate sulfur source) into the cytoplasm via the taurine ABC transporter complex. Taurine, oxoglutaric acid, and oxygen are converted to sulfite by the alpha-ketoglutarate-dependent taurine dioxygenase. Carbon dioxide, succinic acid, and aminoacetaldehyde are bi-products of this reaction. Sulfite next enters pyruvic acid synthesis as already described. The third variant of sulfur metabolism starts with the import of an alkyl sulfate, in this case 1-butanesulfonate, into the cytoplasm via an aliphatic sulfonate ABC transporter complex which hydrolyses ATP. 1-butanesulfonate is dehydrogenated and along with oxygen is converted to sulfite and betaine aldehyde by the FMNH2-dependent alkanesulfonate monooxygenase enzyme. Water and flavin mononucleotide(which is used in a subsequent reaction as a prosthetic group) are also produced. Sulfite is next converted to pyruvic acid by the process already described.